One subsystem of Path2Models BMID000000140862, a genome-scale metabolic model of Helicobacter pylori (strain B38): 1 reaction and 1 gene.
The model assigns no subsystems; reactions are grouped by the KEGG pathway of their KEGG reaction, so a group may be only a fragment of its pathway. Arrows are two-way because the pipeline did not curate directions.

1. delta2-isopentenyl-diphosphate:tRNA isopentenyltransferase, EC 2.5.1.75, 2.5.1.8
   Dimethylallyl diphosphate + polynucleotide <=> diphosphate(3-) + tRNA containing 6-isopentenyladenosine  (intracellular)
   Genes: HELPY_1383

Subsystem: Zeatin biosynthesis